Cardiolipin Biosynthesis CL(20:4(5Z,8Z,11Z,14Z)/22:5(7Z,10Z,13Z,16Z,19Z)/22:5(7Z,10Z,13Z,16Z,19Z)/18:0) (SMP0079977, PW080993)

Organism: Bos taurus
Category: Metabolic

Steps:
1. NADH + Dihydroxyacetone phosphate + Hydrogen Ion => NAD + Glycerol 3-phosphate; enzyme: Glycerol-3-phosphate dehydrogenase [NAD(+)], cytoplasmic (GPD1)
2. Arachidonyl-CoA + Glycerol 3-phosphate => Coenzyme A + LPA(20:4(5Z,8Z,11Z,14Z)/0:0); enzyme: Dihydroxyacetone phosphate acyltransferase (GNPAT)
3. Clupanodonoyl-CoA + LPA(20:4(5Z,8Z,11Z,14Z)/0:0) => Coenzyme A + PA(20:4(5Z,8Z,11Z,14Z)/22:5(7Z,10Z,13Z,16Z,19Z)); enzyme: 1-acyl-sn-glycerol-3-phosphate acyltransferase delta (AGPAT4)
4. Transport: PA(20:4(5Z,8Z,11Z,14Z)/22:5(7Z,10Z,13Z,16Z,19Z)) [Mitochondrial Outer Membrane] => PA(20:4(5Z,8Z,11Z,14Z)/22:5(7Z,10Z,13Z,16Z,19Z)) [Mitochondrial Inner Membrane]
5. Cytidine triphosphate + PA(20:4(5Z,8Z,11Z,14Z)/22:5(7Z,10Z,13Z,16Z,19Z)) => CDP-DG(20:4(5Z,8Z,11Z,14Z)/22:5(7Z,10Z,13Z,16Z,19Z)) + Pyrophosphate; enzyme: Phosphatidate cytidylyltransferase 2 (CDS2); EC 2.7.7.41
6. CDP-DG(20:4(5Z,8Z,11Z,14Z)/22:5(7Z,10Z,13Z,16Z,19Z)) + Glycerol 3-phosphate => Cytidine monophosphate + PGP(20:4(5Z,8Z,11Z,14Z)/22:5(7Z,10Z,13Z,16Z,19Z)); enzyme: CDP-diacylglycerol--glycerol-3-phosphate 3-phosphatidyltransferase, mitochondrial (PGS1); EC 2.7.8.5
7. PGP(20:4(5Z,8Z,11Z,14Z)/22:5(7Z,10Z,13Z,16Z,19Z)) + Water => PG(20:4(5Z,8Z,11Z,14Z)/22:5(7Z,10Z,13Z,16Z,19Z)) + Phosphate; enzyme: Protein tyrosine phosphatase, mitochondrial 1 (PTPMT1)
8. PG(20:4(5Z,8Z,11Z,14Z)/22:5(7Z,10Z,13Z,16Z,19Z)) + CDP-DG(22:5(7Z,10Z,13Z,16Z,19Z)/18:0) => Cytidine monophosphate + CL(20:4(5Z,8Z,11Z,14Z)/22:5(7Z,10Z,13Z,16Z,19Z)/22:5(7Z,10Z,13Z,16Z,19Z)/18:0); enzyme: CRLS1 protein (CRLS1)

Linked pathways:
Glycolysis via Dihydroxyacetone phosphate

Proteins:
Glycerol-3-phosphate dehydrogenase [NAD(+)], cytoplasmic (GPD1, Q5EA88); Phosphatidate cytidylyltransferase 2 (CDS2, A0JNC1); Dihydroxyacetone phosphate acyltransferase (GNPAT, A4IF87); CDP-diacylglycerol--glycerol-3-phosphate 3-phosphatidyltransferase, mitochondrial (PGS1, Q2KJ28); CRLS1 protein (CRLS1, A5PJS7); Protein tyrosine phosphatase, mitochondrial 1 (PTPMT1, Q2NKZ7); 1-acyl-sn-glycerol-3-phosphate acyltransferase delta (AGPAT4, Q5E9R2)

Metabolites:
Arachidonyl-CoA; CDP-DG(20:4(5Z,8Z,11Z,14Z)/22:5(7Z,10Z,13Z,16Z,19Z)); CDP-DG(22:5(7Z,10Z,13Z,16Z,19Z)/18:0); CL(20:4(5Z,8Z,11Z,14Z)/22:5(7Z,10Z,13Z,16Z,19Z)/22:5(7Z,10Z,13Z,16Z,19Z)/18:0); Clupanodonoyl-CoA; Coenzyme A; Cytidine monophosphate; Cytidine triphosphate; Dihydroxyacetone phosphate; Glycerol 3-phosphate; Hydrogen Ion; LPA(20:4(5Z,8Z,11Z,14Z)/0:0); NAD; NADH; PA(20:4(5Z,8Z,11Z,14Z)/22:5(7Z,10Z,13Z,16Z,19Z)); PG(20:4(5Z,8Z,11Z,14Z)/22:5(7Z,10Z,13Z,16Z,19Z)); PGP(20:4(5Z,8Z,11Z,14Z)/22:5(7Z,10Z,13Z,16Z,19Z)); Phosphate; Pyrophosphate; Water

Description:
Cardiolipin (CL) is an important component of the inner mitochondrial membrane where it constitutes about 20% of the total lipid composition. It is essential for the optimal function of numerous enzymes that are involved in mitochondrial energy metabolism. (Wikipedia) Cardiolipin biosynthesis occurs mainly in the mitochondria, but there also exists an alternative synthesis route for CDP-diacylglycerol that takes place in the endoplasmic reticulum. This second route may supplement this pathway. All membrane-localized enzymes are coloured dark green in the image. First, dihydroxyacetone phosphate (or glycerone phosphate) from glycolysis is used by the cytosolic enzyme glycerol-3-phosphate dehydrogenase [NAD(+)] to synthesize sn-glycerol 3-phosphate. Second, the mitochondrial outer membrane enzyme glycerol-3-phosphate acyltransferase esterifies an acyl-group to the sn-1 position of sn-glycerol 3-phosphate to form 1-acyl-sn-glycerol 3-phosphate (lysophosphatidic acid or LPA). Third, the enzyme 1-acyl-sn-glycerol-3-phosphate acyltransferase converts LPA into phosphatidic acid (PA or 1,2-diacyl-sn-glycerol 3-phosphate) by esterifying an acyl-group to the sn-2 position of the glycerol backbone. PA is then transferred to the inner mitochondrial membrane to continue cardiolipin synthesis. Fourth, magnesium-dependent phosphatidate cytidylyltransferase catalyzes the conversion of PA into CDP-diacylglycerol. Fifth, CDP-diacylglycerol--glycerol-3-phosphate 3-phosphatidyltransferase synthesizes phosphatidylglycerophosphate (PGP). Sixth, phosphatidylglycerophosphatase and protein-tyrosine phosphatase dephosphorylates PGP to form phosphatidylglycerol (PG). Last, cardiolipin synthase catalyzes the synthesis of cardiolipin by transferring a phosphatidyl group from a second CDP-diacylglycerol to PG. It requires a divalent metal cation cofactor.